Valine, leucine and isoleucine degradation in Corynebacterium terpenotabidum Y-11
Subsystem of KBase model GCF_000418365.1, a genome-scale metabolic model of Corynebacterium terpenotabidum Y-11. It holds 15 reactions and 24 genes.
The model file names no subsystems; reactions are grouped by the subsystem or pathway that their identifiers have in BiGG, VMH, KEGG or MetaCyc, so a group may be only a fragment of its pathway.

1. (2S,3S)-3-hydroxy-2-methylbutanoyl-CoA:NAD+ oxidoreductase (rxn02933_c0), EC 1.1.1.178, 1.1.1.35
   NAD + 2-methyl-3-hydroxy-butyryl-CoA ⇌ NADH + H+ + 2-Methylacetoacetyl-CoA  (cytosol)
   Genes: A606_RS03190 and A606_RS01215 and A606_RS04185 and A606_RS01890

2. acetyl-CoA:propanoyl-CoA 2-C-acetyltransferase (rxn00676_c0), EC 2.3.1.16, 2.3.1.9
   Acetyl-CoA + Propionyl-CoA ⇌ CoA + 2-Methylacetoacetyl-CoA  (cytosol)
   Genes: A606_RS01875 and A606_RS00490 and A606_RS05125 and A606_RS01220

3. 2-methylpropanoyl-CoA:enzyme N6-(dihydrolipoyl)lysine S-(2-methylpropanoyl)transferase (rxn01925_c0), EC 2.3.1.168
   Dihydrolipoamide + Isobutyryl-CoA ⇌ CoA + S-(2-Methylpropionyl)-dihydrolipoamide  (cytosol)
   Genes: A606_RS04580

4. (S)-3-Hydroxy-3-methylglutaryl-CoA hydro-lyase (trans-3-methylglutaconyl-CoA-forming) (rxn01504_c0), EC 4.2.1.18
   HMG-CoA ⇌ H2O + 3-Methylglutaconyl-CoA  (cytosol)
   Genes: A606_RS08705

5. 3-Methylcrotonoyl-CoA:carbon-dioxide ligase (ADP-forming) (rxn02889_c0), EC 6.4.1.4
   ATP + H2CO3 + Dimethylacryloyl-CoA ⇌ ADP + Phosphate + H+ + 3-Methylglutaconyl-CoA  (cytosol)
   Genes: (A606_RS08695 and A606_RS08620) or (A606_RS08690 and A606_RS08625)

6. L-Isoleucine:2-oxoglutarate aminotransferase (rxn01575_c0), EC 2.6.1.42
   2-Oxoglutarate + L-Isoleucine ⇌ L-Glutamate + 3MOP  (cytosol)
   Genes: A606_RS04590

7. L-Valine:2-oxoglutarate aminotransferase (rxn00903_c0), EC 2.6.1.42, 2.6.1.6
   2-Oxoglutarate + L-Valine ⇌ L-Glutamate + 3-Methyl-2-oxobutanoate  (cytosol)
   Genes: A606_RS04590

8. L-Leucine:2-oxoglutarate aminotransferase (rxn00806_c0), EC 2.6.1.42, 2.6.1.6, 2.6.1.67
   2-Oxoglutarate + L-Leucine ⇌ L-Glutamate + 4MOP  (cytosol)
   Genes: A606_RS04590

9. (S)-3-Hydroxyisobutyryl-CoA hydro-lyase (rxn02949_c0), EC 4.2.1.17
   H2O + Methacrylyl-CoA ⇌ (S)-3-Hydroxyisobutyryl-CoA  (cytosol)
   Genes: A606_RS08065 and A606_RS02745 and A606_RS11035 and A606_RS08635 and A606_RS02915

10. (S)-3-Hydroxyisobutyryl-CoA hydrolase (rxn03433_c0), EC 3.1.2.4
   H2O + (S)-3-Hydroxyisobutyryl-CoA → CoA + H+ + 3-Hydroxyisobutyrate  (cytosol)
   Genes: A606_RS08355

11. (2S,3S)-3-Hydroxy-2-methylbutanoyl-CoA hydro-liase (rxn02934_c0), EC 4.2.1.17
   2-methyl-3-hydroxy-butyryl-CoA ⇌ H2O + Tiglyl-CoA  (cytosol)
   Genes: (A606_RS08065 and A606_RS02745 and A606_RS11035 and A606_RS08635 and A606_RS02915) or A606_RS01215

12. Branched-chain acyl-CoA dehydrogenase (rxn02270_c0), EC 1.3.99.12
   FADH2 + Tiglyl-CoA → FAD + H+ + 2-Methylbutyryl-CoA  (cytosol)
   Genes: A606_RS02070

13. (S)-2-methylbutanoyl-CoA:enzyme N6-(dihydrolipoyl)lysine S-(2-methylbutanoyl)transferase (rxn06335_c0), EC 2.3.1.168
   Dihydrolipoamide + 2-Methylbutyryl-CoA ⇌ CoA + S-(2-Methylbutanoyl)-dihydrolipoamide-E  (cytosol)
   Genes: A606_RS04580

14. 3-Methylbutanoyl-CoA:(acceptor) 2,3-oxidoreductase (rxn02866_c0), EC 1.3.8.4, 1.3.99.10, 1.3.99.3
   FADH2 + Dimethylacryloyl-CoA → FAD + H+ + Isovaleryl-CoA  (cytosol)
   Genes: A606_RS08615 and A606_RS08575

15. 3-methylbutanoyl-CoA:enzyme N6-(dihydrolipoyl)lysine S-(3-methylbutanoyl)transferase (rxn06586_c0), EC 2.3.1.168
   Dihydrolipoamide + Isovaleryl-CoA ⇌ CoA + S-(3-Methylbutanoyl)-dihydrolipoamide-E  (cytosol)
   Genes: A606_RS04580